One subsystem of output_orthofinder_from_HS (PaulineGHG/aucomana), a genome-scale metabolic model of an organism or community that the file does not name: 3 reactions and 4 genes.

reaction | equation | compartment | EC | gene rule | PMID
adenine deaminase | H+ + adenine + H2O -> ammonium + hypoxanthine | cytosol | - | EC042_4018 | -
hypoxanthine phosphoribosyltransferase | hypoxanthine + 5-phospho-α-D-ribose 1-diphosphate -> IMP + diphosphate | cytosol | - | (EC042_0124) or (EC042_0299) | -
adenine phosphoribosyltransferase | adenine + 5-phospho-α-D-ribose 1-diphosphate -> AMP + diphosphate | cytosol | - | EC042_0507 | -

Genes: EC042_4018, EC042_0507, EC042_0124, EC042_0299

Subsystem: adenine salvage